Transport in Acidovorax sp. Leaf84 (part 1 of 2)
Subsystem of Acidovorax_sp__Leaf84_SEED_model (roschlec/phdproject), a genome-scale metabolic model of Acidovorax sp. Leaf84. It holds 119 reactions and 237 genes.
The model file names no subsystems; reactions are grouped by the subsystem or pathway that their identifiers have in BiGG, VMH, KEGG or MetaCyc, so a group may be only a fragment of its pathway.

reaction | equation | compartment | EC | gene rule | PMID
rxn05561_c0: Transport of dicarboxylates extracellular | H+ [extracellular_0] + Fumarate [extracellular_0] <=> H+ [cytosol_0] + Fumarate [cytosol_0] | several | 2.A.56.-.- | (fig|1736240.5.peg.3205 or fig|1736240.5.peg.4101 or fig|1736240.5.peg.598 or fig|1736240.5.peg.1360 or fig|1736240.5.peg.843 or fig|1736240.5.peg.2499) or (fig|1736240.5.peg.4130 or fig|1736240.5.peg.2456) | -
rxn05625_c0: nitrite transport in via proton symport reversible | H+ [extracellular_0] + Nitrite [extracellular_0] <=> H+ [cytosol_0] + Nitrite [cytosol_0] | several | - | fig|1736240.5.peg.2779 | -
rxn10121_c0: Nitrate reductase (Menaquinol-8) | 2 H+ [cytosol_0] + Nitrate [cytosol_0] + Menaquinol 8 [cytosol_0] <=> H2O [cytosol_0] + 2 H+ [extracellular_0] + Nitrite [cytosol_0] + Menaquinone 8 [cytosol_0] | several | - | (fig|1736240.5.peg.2783 or fig|1736240.5.peg.1450) or fig|1736240.5.peg.2785 | -
rxn05156_c0: ornithine transport via ABC system | H2O [cytosol_0] + ATP [cytosol_0] + Ornithine [extracellular_0] => ADP [cytosol_0] + Phosphate [cytosol_0] + Ornithine [cytosol_0] + H+ [cytosol_0] | several | 3.6.3.21 | fig|1736240.5.peg.44 | -
rxn10118_c0: hydrogenase (ubiquinone-8: 2 protons) | 2 H+ [cytosol_0] + H2 [cytosol_0] + Ubiquinone-8 [cytosol_0] => 2 H+ [extracellular_0] + Ubiquinol-8 [cytosol_0] | several | 1.18.99.1 | unknown gene and fig|1736240.5.peg.3846 and unknown genes and fig|1736240.5.peg.2689 | -
rxn05654_c0: Transport of succinate extracellular | Succinate [extracellular_0] + H+ [extracellular_0] <=> Succinate [cytosol_0] + H+ [cytosol_0] | several | 2.A.56.-.- | (fig|1736240.5.peg.598 or fig|1736240.5.peg.4101 or fig|1736240.5.peg.843 or fig|1736240.5.peg.2499 or fig|1736240.5.peg.1360 or fig|1736240.5.peg.3205) or (fig|1736240.5.peg.4130 or fig|1736240.5.peg.2456) | -
rxn05614_c0: L-methionine R-oxide transport via ABC system | H2O [cytosol_0] + ATP [cytosol_0] + L-methionine R-oxide [extracellular_0] => ADP [cytosol_0] + Phosphate [cytosol_0] + H+ [cytosol_0] + L-methionine R-oxide [cytosol_0] | several | - | fig|1736240.5.peg.4619 and fig|1736240.5.peg.4593 and unknown gene | -
rxn10344_c0: Lead (Pb+2) ABC transporter | H2O [cytosol_0] + ATP [cytosol_0] + Pb [cytosol_0] => ADP [cytosol_0] + Phosphate [cytosol_0] + H+ [cytosol_0] + Pb [extracellular_0] | several | - | fig|1736240.5.peg.365 or fig|1736240.5.peg.5192 or fig|1736240.5.peg.5209 | -
rxn05167_c0: D xylose transport via ABC system | H2O [cytosol_0] + ATP [cytosol_0] + Xylose [extracellular_0] => ADP [cytosol_0] + Phosphate [cytosol_0] + H+ [cytosol_0] + Xylose [cytosol_0] | several | - | fig|1736240.5.peg.812 and fig|1736240.5.peg.811 and fig|1736240.5.peg.813 | -
rxn05542_c0: oligopeptide transporting ATPase | H2O [cytosol_0] + ATP [cytosol_0] + L-alanylglycine [extracellular_0] => ADP [cytosol_0] + Phosphate [cytosol_0] + H+ [cytosol_0] + L-alanylglycine [cytosol_0] | several | 3.6.3.23, 3.A.1.5.- | (fig|1736240.5.peg.2177 or fig|1736240.5.peg.2352) or fig|1736240.5.peg.1994 or fig|1736240.5.peg.2178 or (fig|1736240.5.peg.131 or fig|1736240.5.peg.290 or fig|1736240.5.peg.2181) or fig|1736240.5.peg.3440 | -
rxn05545_c0: Dipeptide transport via ABC system (ala-thr) | H2O [cytosol_0] + ATP [cytosol_0] + ala-L-Thr-L [extracellular_0] => ADP [cytosol_0] + Phosphate [cytosol_0] + H+ [cytosol_0] + ala-L-Thr-L [cytosol_0] | several | 3.A.1.5.- | (fig|1736240.5.peg.2177 or fig|1736240.5.peg.2352) or fig|1736240.5.peg.1994 or fig|1736240.5.peg.2178 or (fig|1736240.5.peg.2181 or fig|1736240.5.peg.131 or fig|1736240.5.peg.290) or fig|1736240.5.peg.3440 | -
rxn11268_c0: phosphate ABC transporter permease protein | PPi [cytosol_0] + H+ [cytosol_0] => PPi [extracellular_0] + H+ [extracellular_0] | several | - | fig|1736240.5.peg.2549 | -
rxn05541_c0: Dipeptide transport via ABC system (ala-glu) | H2O [cytosol_0] + ATP [cytosol_0] + ala-L-glu-L [extracellular_0] => ADP [cytosol_0] + Phosphate [cytosol_0] + H+ [cytosol_0] + ala-L-glu-L [cytosol_0] | several | 3.A.1.5.- | (fig|1736240.5.peg.2177 or fig|1736240.5.peg.2352) or fig|1736240.5.peg.1994 or fig|1736240.5.peg.2178 or (fig|1736240.5.peg.131 or fig|1736240.5.peg.290 or fig|1736240.5.peg.2181) or fig|1736240.5.peg.3440 | -
rxn05647_c0: salicin transport via PEP:Pyr PTS | Phosphoenolpyruvate [cytosol_0] + Salicin [extracellular_0] <=> Pyruvate [cytosol_0] + Salicin-6P [cytosol_0] | several | - | unknown genes and fig|1736240.5.peg.2696 and unknown gene and fig|1736240.5.peg.2695 | -
rxn05569_c0: D-glucosamine transport via PEP:Pyr PTS | Phosphoenolpyruvate [cytosol_0] + GLUM [extracellular_0] <=> Pyruvate [cytosol_0] + D-Glucosamine phosphate [cytosol_0] | several | - | fig|1736240.5.peg.2696 and fig|1736240.5.peg.2695 | -
rxn05560_c0: D-fructose transport via PEP:Pyr PTS | Phosphoenolpyruvate [cytosol_0] + D-Fructose [extracellular_0] <=> Pyruvate [cytosol_0] + D-fructose-1-phosphate [cytosol_0] | several | - | fig|1736240.5.peg.2694 and fig|1736240.5.peg.2696 and unknown gene and fig|1736240.5.peg.2695 and unknown gene | -
rxn05617_c0: mannitol transport via PEP:Pyr PTS | Phosphoenolpyruvate [cytosol_0] + D-Mannitol [extracellular_0] <=> Pyruvate [cytosol_0] + D-mannitol-1-phosphate [cytosol_0] | several | - | unknown gene and fig|1736240.5.peg.2696 and unknown genes and fig|1736240.5.peg.2695 | -
rxn05607_c0: maltose transport via PEP:Pyr PTS | Phosphoenolpyruvate [cytosol_0] + Maltose [extracellular_0] <=> Pyruvate [cytosol_0] + maltose-6-phosphate [cytosol_0] | several | - | fig|1736240.5.peg.2145 or (unknown gene and fig|1736240.5.peg.2695 and unknown gene and fig|1736240.5.peg.2696) | -
rxn05655_c0: sucrose transport via PEP:Pyr PTS | Phosphoenolpyruvate [cytosol_0] + Sucrose [extracellular_0] <=> Pyruvate [cytosol_0] + 6-Phosphosucrose [cytosol_0] | several | - | unknown genes and fig|1736240.5.peg.2696 and fig|1736240.5.peg.2695 | -
rxn05567_c0: Galactitol transport via PEP:Pyr PTS | Phosphoenolpyruvate [cytosol_0] + Dulcose [extracellular_0] <=> Pyruvate [cytosol_0] + Galactitol 1-phosphate [cytosol_0] | several | - | fig|1736240.5.peg.2695 and unknown genes and fig|1736240.5.peg.2696 and unknown gene | -
rxn05485_c0: N-Acetyl-D-glucosamine transport via PEP:Pyr PTS | Phosphoenolpyruvate [cytosol_0] + N-Acetyl-D-glucosamine [extracellular_0] <=> Pyruvate [cytosol_0] + N-Acetyl-D-glucosamine 6-phosphate [cytosol_0] | several | - | fig|1736240.5.peg.2695 and unknown gene and fig|1736240.5.peg.2696 and unknown gene | -
rxn05501_c0: arbutin transport via PEP:Pyr PTS | Phosphoenolpyruvate [cytosol_0] + Ursin [extracellular_0] <=> Pyruvate [cytosol_0] + Arbutin-6P [cytosol_0] | several | - | unknown gene and fig|1736240.5.peg.2695 and unknown gene and fig|1736240.5.peg.2696 and unknown gene | -
rxn10184_c0: D-sorbitol transport via PEP:Pyr PTS | Phosphoenolpyruvate [cytosol_0] + Sorbitol [extracellular_0] <=> Pyruvate [cytosol_0] + Sorbitol 6-phosphate [cytosol_0] | several | - | fig|1736240.5.peg.2695 and unknown gene and fig|1736240.5.peg.2696 and unknown genes | -
rxn05610_c0: D-mannose transport via PEP:Pyr PTS | Phosphoenolpyruvate [cytosol_0] + D-Mannose [extracellular_0] <=> Pyruvate [cytosol_0] + D-mannose-6-phosphate [cytosol_0] | several | - | fig|1736240.5.peg.2695 and fig|1736240.5.peg.2696 and unknown genes | -
rxn05226_c0: D glucose transport via PEP Pyr PTS | D-Glucose [extracellular_0] + Phosphoenolpyruvate [cytosol_0] <=> Pyruvate [cytosol_0] + D-glucose-6-phosphate [cytosol_0] | several | - | unknown genes and fig|1736240.5.peg.2695 and fig|1736240.5.peg.2696 and unknown gene | -
rxn02005_c0: trehalose transport via PEP:Pyr PTS | Phosphoenolpyruvate [cytosol_0] + TRHL [extracellular_0] <=> Pyruvate [cytosol_0] + Trehalose 6-phosphate [cytosol_0] | several | - | unknown gene and fig|1736240.5.peg.2695 and fig|1736240.5.peg.2696 and unknown gene | -
rxn05516_c0: Cadmium translocating P type ATPase | H2O [cytosol_0] + ATP [cytosol_0] + Cd2+ [cytosol_0] => ADP [cytosol_0] + Phosphate [cytosol_0] + H+ [cytosol_0] + Cd2+ [extracellular_0] | several | 3.6.3.3, 3.6.3.46, 3.A.3.-.- | fig|1736240.5.peg.365 or fig|1736240.5.peg.5192 or fig|1736240.5.peg.5209 | -
rxn05517_c0: cadminum transport out via antiport | H+ [extracellular_0] + K+ [extracellular_0] + Cd2+ [cytosol_0] <=> H+ [cytosol_0] + K+ [cytosol_0] + Cd2+ [extracellular_0] | several | - | fig|1736240.5.peg.4421 | -
rxn10147_c0: Cob(1)alamin transport via ABC system | H2O [cytosol_0] + ATP [cytosol_0] + Cbl [extracellular_0] => ADP [cytosol_0] + Phosphate [cytosol_0] + H+ [cytosol_0] + Cbl [cytosol_0] | several | 3.6.3.33 | (fig|1736240.5.peg.3540 or fig|1736240.5.peg.3545) and unknown gene and (fig|1736240.5.peg.4527 or fig|1736240.5.peg.3548 or fig|1736240.5.peg.3194 or fig|1736240.5.peg.4526) and fig|1736240.5.peg.4528 | -
rxn05158_c0: ATP phosphohydrolase glycerol 3 phosphate importing | H2O [cytosol_0] + ATP [cytosol_0] + Glycerol-3-phosphate [extracellular_0] => ADP [cytosol_0] + Phosphate [cytosol_0] + H+ [cytosol_0] + Glycerol-3-phosphate [cytosol_0] | several | 3.6.3.20, 7.6.2.j | (fig|1736240.5.peg.2306 or fig|1736240.5.peg.4039 or fig|1736240.5.peg.4038) or fig|1736240.5.peg.2309 or (fig|1736240.5.peg.2307 or fig|1736240.5.peg.4036) or (fig|1736240.5.peg.2308 or fig|1736240.5.peg.4037 or fig|1736240.5.peg.4034) | -
rxn05319_c0: H2Ot5 | H2O [cytosol_0] => H2O [extracellular_0] | several | - | unknown gene | -
rxn10116_c0: Glucose dehydrogenase (ubiquinone-8 as acceptor) | H2O [cytosol_0] + D-Glucose [cytosol_0] + Ubiquinone-8 [extracellular_0] => H+ [cytosol_0] + GLCN [cytosol_0] + Ubiquinol-8 [extracellular_0] | several | - | fig|1736240.5.peg.2975 | -
rxn10125_c0: NAD(P) transhydrogenase | NADH [cytosol_0] + NADP [cytosol_0] + 2 H+ [extracellular_0] <=> NAD [cytosol_0] + NADPH [cytosol_0] + 2 H+ [cytosol_0] | several | 1.6.1.1 | fig|1736240.5.peg.761 and (fig|1736240.5.peg.757 or fig|1736240.5.peg.760) | -
rxn05161_c0: nonpolar amino acid transporting ATPase | H2O [cytosol_0] + ATP [cytosol_0] + L-Leucine [extracellular_0] => ADP [cytosol_0] + Phosphate [cytosol_0] + H+ [cytosol_0] + L-Leucine [cytosol_0] | several | 3.6.3.22 | (fig|1736240.5.peg.4918 or fig|1736240.5.peg.4343 or fig|1736240.5.peg.2855 or fig|1736240.5.peg.718 or fig|1736240.5.peg.1679 or fig|1736240.5.peg.4686 or fig|1736240.5.peg.2656 or fig|1736240.5.peg.3670 or fig|1736240.5.peg.3010 or fig|1736240.5.peg.2547 or fig|1736240.5.peg.1501 or fig|1736240.5.peg.3567 or fig|1736240.5.peg.1345) or (fig|1736240.5.peg.3571 or fig|1736240.5.peg.4466 or fig|1736240.5.peg.2658 or fig|1736240.5.peg.1341 or fig|1736240.5.peg.3961 or fig|1736240.5.peg.4745 or fig|1736240.5.peg.4682 or fig|1736240.5.peg.2073 or fig|1736240.5.peg.1784 or fig|1736240.5.peg.3660) or (fig|1736240.5.peg.2545 or fig|1736240.5.peg.3008 or fig|1736240.5.peg.2654 or fig|1736240.5.peg.3569 or fig|1736240.5.peg.716 or fig|1736240.5.peg.4684 or fig|1736240.5.peg.1503 or fig|1736240.5.peg.4346 or fig|1736240.5.peg.3668 or fig|1736240.5.peg.1343 or fig|1736240.5.peg.1677) or (fig|1736240.5.peg.1500 or fig|1736240.5.peg.187 or fig|1736240.5.peg.2546 or fig|1736240.5.peg.3568 or fig|1736240.5.peg.3011 or fig|1736240.5.peg.4917 or fig|1736240.5.peg.2655 or fig|1736240.5.peg.2856 or fig|1736240.5.peg.4916 or fig|1736240.5.peg.4342 or fig|1736240.5.peg.1344 or fig|1736240.5.peg.4685 or fig|1736240.5.peg.1675) or (fig|1736240.5.peg.3570 or fig|1736240.5.peg.3669 or fig|1736240.5.peg.1676 or fig|1736240.5.peg.2653 or fig|1736240.5.peg.4345 or fig|1736240.5.peg.4683 or fig|1736240.5.peg.1502 or fig|1736240.5.peg.4915 or fig|1736240.5.peg.715 or fig|1736240.5.peg.1342 or fig|1736240.5.peg.2858 or fig|1736240.5.peg.3009 or fig|1736240.5.peg.2544) | -
rxn05539_c0: oligopeptide transporting ATPase | H2O [cytosol_0] + ATP [cytosol_0] + Cys-Gly [extracellular_0] => ADP [cytosol_0] + Phosphate [cytosol_0] + H+ [cytosol_0] + Cys-Gly [cytosol_0] | several | 3.6.3.23, 3.A.1.5.- | (fig|1736240.5.peg.2177 or fig|1736240.5.peg.2352) or fig|1736240.5.peg.1994 or fig|1736240.5.peg.2178 or (fig|1736240.5.peg.2181 or fig|1736240.5.peg.290 or fig|1736240.5.peg.131) or fig|1736240.5.peg.3440 | -
rxn05466_c0: Ammonia transport via diffusion | NH3 [extracellular_0] <=> NH3 [cytosol_0] | several | - | fig|1736240.5.peg.4312 or fig|1736240.5.peg.161 or fig|1736240.5.peg.41 | -
rxn05585_c0: hexanesulfonate transport via ABC system | H2O [cytosol_0] + ATP [cytosol_0] + hexanesulfonate [extracellular_0] => ADP [cytosol_0] + Phosphate [cytosol_0] + H+ [cytosol_0] + hexanesulfonate [cytosol_0] | several | - | (fig|1736240.5.peg.4508 or fig|1736240.5.peg.4507 or fig|1736240.5.peg.4825) and (fig|1736240.5.peg.4565 or fig|1736240.5.peg.4514) and (fig|1736240.5.peg.4824 or fig|1736240.5.peg.4512 or fig|1736240.5.peg.4564) | -
rxn05555_c0: iron (II) transport via ABC system | H2O [cytosol_0] + ATP [cytosol_0] + Fe2+ [extracellular_0] => ADP [cytosol_0] + Phosphate [cytosol_0] + H+ [cytosol_0] + Fe2+ [cytosol_0] | several | - | fig|1736240.5.peg.2826 | -
rxn05535_c0: oligopeptide transporting ATPase | H2O [cytosol_0] + ATP [cytosol_0] + Gly-Met [extracellular_0] => ADP [cytosol_0] + Phosphate [cytosol_0] + H+ [cytosol_0] + Gly-Met [cytosol_0] | several | 3.6.3.23, 3.A.1.5.- | (fig|1736240.5.peg.2352 or fig|1736240.5.peg.2177) or fig|1736240.5.peg.1994 or fig|1736240.5.peg.2178 or (fig|1736240.5.peg.2181 or fig|1736240.5.peg.131 or fig|1736240.5.peg.290) or fig|1736240.5.peg.3440 | -
rxn05145_c0: phosphate transporting ATPase | H2O [cytosol_0] + ATP [cytosol_0] + Phosphate [extracellular_0] <=> ADP [cytosol_0] + 2 Phosphate [cytosol_0] + H+ [cytosol_0] | several | 3.6.3.27, 3.A.1.7.-, 7.3.2.1 | fig|1736240.5.peg.996 and fig|1736240.5.peg.997 and fig|1736240.5.peg.995 and fig|1736240.5.peg.994 | -
rxn05219_c0: nonpolar amino acid transporting ATPase | H2O [cytosol_0] + ATP [cytosol_0] + L-Methionine [extracellular_0] => ADP [cytosol_0] + Phosphate [cytosol_0] + L-Methionine [cytosol_0] + H+ [cytosol_0] | several | 3.6.3.22 | fig|1736240.5.peg.4619 and unknown gene and fig|1736240.5.peg.4593 | -
rxn10113_c0: cytochrome oxidase bo3 (ubiquinol-8: 2.5 protons) | 0.5 O2 [cytosol_0] + 2.5 H+ [cytosol_0] + Ubiquinol-8 [cytosol_0] => H2O [cytosol_0] + 2.5 H+ [extracellular_0] + Ubiquinone-8 [cytosol_0] | several | - | fig|1736240.5.peg.3789 or fig|1736240.5.peg.3791 or fig|1736240.5.peg.3792 or fig|1736240.5.peg.3790 or (fig|1736240.5.peg.3847 and fig|1736240.5.peg.3846) or unknown genes and fig|1736240.5.peg.3811) or unknown genes and fig|1736240.5.peg.2269 and unknown genes and fig|1736240.5.peg.2270) | -
rxn05533_c0: oligopeptide transporting ATPase | H2O [cytosol_0] + ATP [cytosol_0] + ala-L-asp-L [extracellular_0] => ADP [cytosol_0] + Phosphate [cytosol_0] + H+ [cytosol_0] + ala-L-asp-L [cytosol_0] | several | 3.6.3.23, 3.A.1.5.- | (fig|1736240.5.peg.2177 or fig|1736240.5.peg.2352) or fig|1736240.5.peg.1994 or fig|1736240.5.peg.2178 or (fig|1736240.5.peg.290 or fig|1736240.5.peg.131 or fig|1736240.5.peg.2181) or fig|1736240.5.peg.3440 | -
rxn05552_c0: ethanesulfonate transport via ABC system | H2O [cytosol_0] + ATP [cytosol_0] + ethanesulfonate [extracellular_0] => ADP [cytosol_0] + Phosphate [cytosol_0] + H+ [cytosol_0] + ethanesulfonate [cytosol_0] | several | - | (fig|1736240.5.peg.4508 or fig|1736240.5.peg.4507 or fig|1736240.5.peg.4825) and (fig|1736240.5.peg.4564 or fig|1736240.5.peg.4512 or fig|1736240.5.peg.4824) and (fig|1736240.5.peg.4514 or fig|1736240.5.peg.4565) | -
rxn05172_c0: ATP phosphohydrolase taurine importing | H2O [cytosol_0] + ATP [cytosol_0] + Taurine [extracellular_0] => ADP [cytosol_0] + Phosphate [cytosol_0] + H+ [cytosol_0] + Taurine [cytosol_0] | several | 3.6.3.36, 3.A.1.17.- | ((fig|1736240.5.peg.4512 or fig|1736240.5.peg.4824 or fig|1736240.5.peg.4564) and (fig|1736240.5.peg.4514 or fig|1736240.5.peg.4565) and (fig|1736240.5.peg.4825 or fig|1736240.5.peg.4507 or fig|1736240.5.peg.4508)) or (fig|1736240.5.peg.3772 or fig|1736240.5.peg.4588 or fig|1736240.5.peg.2443 or fig|1736240.5.peg.4563 or fig|1736240.5.peg.4513 or fig|1736240.5.peg.4583 or fig|1736240.5.peg.4578) or (fig|1736240.5.peg.358 or fig|1736240.5.peg.3030) or (fig|1736240.5.peg.3029 or fig|1736240.5.peg.359) or (fig|1736240.5.peg.357 or fig|1736240.5.peg.3031) | -
rxn12850_c0: Gly-Phe ABC transporters | H2O [cytosol_0] + ATP [cytosol_0] + Gly-Phe [extracellular_0] => ADP [cytosol_0] + Phosphate [cytosol_0] + H+ [cytosol_0] + Gly-Phe [cytosol_0] | several | 3.A.1.5.- | (fig|1736240.5.peg.2177 or fig|1736240.5.peg.2352) or fig|1736240.5.peg.1994 or fig|1736240.5.peg.2178 or (fig|1736240.5.peg.2181 or fig|1736240.5.peg.290 or fig|1736240.5.peg.131) or fig|1736240.5.peg.3440 | -
rxn05175_c0: spermidine transport via ABC system | H2O [cytosol_0] + ATP [cytosol_0] + Spermidine [extracellular_0] => ADP [cytosol_0] + Phosphate [cytosol_0] + H+ [cytosol_0] + Spermidine [cytosol_0] | several | 3.6.3.31 | unknown gene and fig|1736240.5.peg.4733 and unknown gene and fig|1736240.5.peg.4732 and (fig|1736240.5.peg.4734 or fig|1736240.5.peg.5114) and (fig|1736240.5.peg.4945 or fig|1736240.5.peg.2140 or fig|1736240.5.peg.4735 or fig|1736240.5.peg.2510) and unknown gene | -
rxn05183_c0: D methionine transport via ABC system | H2O [cytosol_0] + ATP [cytosol_0] + D-Methionine [extracellular_0] => ADP [cytosol_0] + Phosphate [cytosol_0] + H+ [cytosol_0] + D-Methionine [cytosol_0] | several | 7.4.2.j | fig|1736240.5.peg.4593 and unknown gene and fig|1736240.5.peg.4619 | -
rxn12848_c0: Gly-Cys ABC transporters | H2O [cytosol_0] + ATP [cytosol_0] + Gly-Cys [extracellular_0] => ADP [cytosol_0] + Phosphate [cytosol_0] + H+ [cytosol_0] + Gly-Cys [cytosol_0] | several | 3.A.1.5.- | (fig|1736240.5.peg.2177 or fig|1736240.5.peg.2352) or fig|1736240.5.peg.1994 or fig|1736240.5.peg.2178 or (fig|1736240.5.peg.290 or fig|1736240.5.peg.131 or fig|1736240.5.peg.2181) or fig|1736240.5.peg.3440 | -
rxn05163_c0: putrescine transport via ABC system | H2O [cytosol_0] + ATP [cytosol_0] + Putrescine [extracellular_0] => ADP [cytosol_0] + Phosphate [cytosol_0] + H+ [cytosol_0] + Putrescine [cytosol_0] | several | 3.6.3.31 | fig|1736240.5.peg.4732 and (fig|1736240.5.peg.5114 or fig|1736240.5.peg.4734) and (fig|1736240.5.peg.2510 or fig|1736240.5.peg.4735 or fig|1736240.5.peg.2140 or fig|1736240.5.peg.4945) and fig|1736240.5.peg.4733 and unknown genes | -
rxn05202_c0: Xanthine ion-coupled transport | H+ [extracellular_0] + XAN [extracellular_0] <=> H+ [cytosol_0] + XAN [cytosol_0] | several | 2.A.40.-.- | fig|1736240.5.peg.2447 | -
rxn10122_c0: NADH dehydrogenase (ubiquinone-8 & 3.5 protons) | NADH [cytosol_0] + 4.5 H+ [cytosol_0] + Ubiquinone-8 [cytosol_0] <=> NAD [cytosol_0] + 3.5 H+ [extracellular_0] + Ubiquinol-8 [cytosol_0] | several | 1.6.5.3 | fig|1736240.5.peg.4328 and fig|1736240.5.peg.4333 and fig|1736240.5.peg.4327 and fig|1736240.5.peg.4330 and fig|1736240.5.peg.4326 and fig|1736240.5.peg.4336 and fig|1736240.5.peg.4337 and fig|1736240.5.peg.4335 and fig|1736240.5.peg.4331 and fig|1736240.5.peg.4325 and fig|1736240.5.peg.4329 and fig|1736240.5.peg.4332 and fig|1736240.5.peg.4334 and fig|1736240.5.peg.4338 | -
rxn05547_c0: oligopeptide transporting ATPase | H2O [cytosol_0] + ATP [cytosol_0] + Gly-Gln [extracellular_0] => ADP [cytosol_0] + Phosphate [cytosol_0] + H+ [cytosol_0] + Gly-Gln [cytosol_0] | several | 3.6.3.23, 3.A.1.5.- | (fig|1736240.5.peg.2177 or fig|1736240.5.peg.2352) or fig|1736240.5.peg.1994 or fig|1736240.5.peg.2178 or (fig|1736240.5.peg.2181 or fig|1736240.5.peg.131 or fig|1736240.5.peg.290) or fig|1736240.5.peg.3440 | -
rxn05682_c0: allantoin transport in via proton symport | H+ [extracellular_0] + Allantoin [extracellular_0] <=> H+ [cytosol_0] + Allantoin [cytosol_0] | several | - | fig|1736240.5.peg.2192 | -
rxn05173_c0: L arabinose transport via ABC system | H2O [cytosol_0] + ATP [cytosol_0] + L-Arabinose [extracellular_0] => ADP [cytosol_0] + Phosphate [cytosol_0] + H+ [cytosol_0] + L-Arabinose [cytosol_0] | several | - | fig|1736240.5.peg.4554 or fig|1736240.5.peg.4552 or fig|1736240.5.peg.4550 | -
rxn05608_c0: ATP phosphohydrolase disaccharide importing | H2O [cytosol_0] + ATP [cytosol_0] + Amylotriose [extracellular_0] => ADP [cytosol_0] + Phosphate [cytosol_0] + H+ [cytosol_0] + Amylotriose [cytosol_0] | several | 3.6.3.18 | fig|1736240.5.peg.2145 or (fig|1736240.5.peg.2147 and unknown genes | -
rxn05515_c0: ATP phosphohydrolase vitamin B12 importing | H2O [cytosol_0] + ATP [cytosol_0] + Vitamin B12r [extracellular_0] => ADP [cytosol_0] + Phosphate [cytosol_0] + H+ [cytosol_0] + Vitamin B12r [cytosol_0] | several | 3.6.3.33 | unknown gene and (fig|1736240.5.peg.3545 or fig|1736240.5.peg.3540) and fig|1736240.5.peg.4528 | -
rxn05527_c0: cytosine transport in via proton symport | H+ [extracellular_0] + Cytosine [extracellular_0] <=> H+ [cytosol_0] + Cytosine [cytosol_0] | several | - | fig|1736240.5.peg.2192 | -
rxn05152_c0: ATP phosphohydrolase polar amino acid importing | H2O [cytosol_0] + ATP [cytosol_0] + L-Aspartate [extracellular_0] => ADP [cytosol_0] + Phosphate [cytosol_0] + L-Aspartate [cytosol_0] + H+ [cytosol_0] | several | 3.6.3.21 | (fig|1736240.5.peg.2637 or fig|1736240.5.peg.3026) and (fig|1736240.5.peg.3626 or fig|1736240.5.peg.2639 or fig|1736240.5.peg.347 or fig|1736240.5.peg.4213 or fig|1736240.5.peg.1010 or fig|1736240.5.peg.2638 or fig|1736240.5.peg.4150 or fig|1736240.5.peg.4152) and (fig|1736240.5.peg.3024 or fig|1736240.5.peg.2635) and (fig|1736240.5.peg.3025 or fig|1736240.5.peg.2636) | -
rxn10168_c0: K plus importing ATPase | H2O [cytosol_0] + ATP [cytosol_0] + K+ [extracellular_0] => ADP [cytosol_0] + Phosphate [cytosol_0] + H+ [cytosol_0] + K+ [cytosol_0] | several | 3.6.3.10, 3.6.3.12, 7.2.2.d | fig|1736240.5.peg.3396 or fig|1736240.5.peg.3395 or fig|1736240.5.peg.3397 | -